A KEGG organism pathway
Organism: Azotobacter vinelandii CA (Prokaryotes > Bacteria > other Gammaproteobacteria > Azotobacter)
Projected from a reference pathway through KEGG orthologs, so not all of it need apply to this organism.

[Reaction sequence 1]
1) Acetyl-CoA <=> Acetyl phosphate. Acetyl-CoA + Orthophosphate <=> CoA + Acetyl phosphate (R00230, EC 2.3.1.8). Catalysed by phosphate acetyltransferase: pta-3 (AvCA_44020); phosphate acetyltransferase: pta-1 (AvCA_34550), pta-2 (AvCA_41130).
2) Acetyl phosphate <=> Acetate. ATP + Acetate <=> ADP + Acetyl phosphate (R00315, EC 2.7.2.1). Catalysed by acetate kinase: ackA-1 (AvCA_34560), ackA-2 (AvCA_41120), ackA-3 (AvCA_44030).

[Reaction sequence 2 (genes listed for only part of it)]
1) Acetyl-CoA => Pyruvate. Reaction R01196 or R10866. No gene is listed for this step.
2) Pyruvate => Phosphoenolpyruvate. ATP + Pyruvate + H2O <=> AMP + Phosphoenolpyruvate + Orthophosphate (R00199, EC 2.7.9.2). Catalysed by pyruvate, water dikinase: ppsA (AvCA_23280). Alternatively: ATP + Pyruvate + Orthophosphate <=> AMP + Phosphoenolpyruvate + Diphosphate (R00206, EC 2.7.9.1). Catalysed by pyruvate, orthophosphate dikinase: ppdK (AvCA_17850).
3) Phosphoenolpyruvate => Oxaloacetate. Orthophosphate + Oxaloacetate <=> H2O + Phosphoenolpyruvate + CO2 (R00345, EC 4.1.1.31). Catalysed by phosphoenolpyruvate carboxylase: ppc (AvCA_39300).
Alternative to steps 2-3: Pyruvate => Oxaloacetate. ATP + Pyruvate + HCO3- <=> ADP + Orthophosphate + Oxaloacetate (R00344, EC 6.4.1.1). Catalysed by pyruvate carboxylase subunit A: pycA (AvCA_02050); pyruvate carboxylase subunit B: pycB (AvCA_02060).
4) Oxaloacetate => (S)-Malate. Reaction R00342. No gene is listed for this step.
5) (S)-Malate <=> Fumarate. (S)-Malate <=> Fumarate + H2O (R01082, EC 4.2.1.2). Catalysed by fumarate hydratase, class I: fumB (AvCA_38440); fumarate hydratase, class II: fumC (AvCA_27180), fumC2 (AvCA_34880).
6) Fumarate <=> Succinate. Quinone + Succinate <=> Hydroquinone + Fumarate (R02164, EC 1.3.5.1). Catalysed by succinate dehydrogenase flavoprotein subunit: sdhA (AvCA_29790); succinate dehydrogenase iron-sulfur subunit: sdhB (AvCA_29780); succinate dehydrogenase cytochrome b subunit: sdhC (AvCA_29810); succinate dehydrogenase membrane anchor subunit: sdhD (AvCA_29800).
7) Succinate => Succinyl-CoA. ATP + Succinate + CoA <=> ADP + Orthophosphate + Succinyl-CoA (R00405, EC 6.2.1.5). Catalysed by succinyl-CoA synthetase alpha subunit: sucC (AvCA_29730); succinyl-CoA synthetase beta subunit: AvCA_29740.
8) Succinyl-CoA => 2-Oxoglutarate. Reaction R01197. No gene is listed for this step.
9) 2-Oxoglutarate => Isocitrate. Isocitrate + NADP+ <=> 2-Oxoglutarate + CO2 + NADPH + H+ (R00267, EC 1.1.1.42). Catalysed by isocitrate dehydrogenase: icd (AvCA_28310).
10) Isocitrate => cis-Aconitate. Isocitrate <=> cis-Aconitate + H2O (R01900, EC 4.2.1.3). Catalysed by aconitate hydratase: acnA (AvCA_20040); aconitate hydratase 2 / 2-methylisocitrate dehydratase: acnB (AvCA_23470).
11) cis-Aconitate => Citrate. Citrate <=> cis-Aconitate + H2O (R01325, EC 4.2.1.3). Catalysed by aconitate hydratase: acnA; aconitate hydratase 2 / 2-methylisocitrate dehydratase: acnB.
12) Citrate => (3S)-Citryl-CoA. Reaction R01322. No gene is listed for this step.
13) (3S)-Citryl-CoA => Oxaloacetate + Acetyl-CoA. Reaction R00354. No gene is listed for this step.

[Further reactions]
Acetyl-CoA => Malonyl-CoA. ATP + Acetyl-CoA + HCO3- <=> ADP + Orthophosphate + Malonyl-CoA (R00742, EC 6.4.1.2). Catalysed by acetyl-CoA carboxylase, biotin carboxylase subunit: accC (AvCA_06950); acetyl-CoA carboxylase carboxyl transferase subunit alpha: accA (AvCA_38830); acetyl-CoA carboxylase carboxyl transferase subunit beta: accD (AvCA_34190); acetyl-CoA carboxylase biotin carboxyl carrier protein: accB (AvCA_06960).
Acetoacetyl-CoA => Acetyl-CoA. 2 Acetyl-CoA <=> CoA + Acetoacetyl-CoA (R00238, EC 2.3.1.9). Catalysed by acetyl-CoA C-acetyltransferase: AvCA_07370, aat1 (AvCA_14260), AvCA_16380, AvCA_22240, phbA (AvCA_23640), bktA (AvCA_51590).
CO2 => CO. CO + H2O + 2 Oxidized ferredoxin <=> CO2 + 2 Reduced ferredoxin + 2 H+ (R07157, EC 1.2.7.4). Catalysed by anaerobic carbon-monoxide dehydrogenase iron sulfur subunit: cooF (AvCA_04500); anaerobic carbon-monoxide dehydrogenase catalytic subunit: cooS (AvCA_04490).
10-Formyltetrahydrofolate => 5,10-Methenyltetrahydrofolate. 5,10-Methenyltetrahydrofolate + H2O <=> 10-Formyltetrahydrofolate + H+ (R01655, EC 3.5.4.9). Catalysed by methylenetetrahydrofolate dehydrogenase (NADP+) / methenyltetrahydrofolate cyclohydrolase: folD (AvCA_23540).
5,10-Methenyltetrahydrofolate => 5,10-Methylenetetrahydrofolate. 5,10-Methylenetetrahydrofolate + NADP+ <=> 5,10-Methenyltetrahydrofolate + NADPH (R01220, EC 1.5.1.5). Catalysed by methylenetetrahydrofolate dehydrogenase (NADP+) / methenyltetrahydrofolate cyclohydrolase: folD.
5,10-Methylenetetrahydrofolate => 5-Methyltetrahydrofolate. 5-Methyltetrahydrofolate + NAD+ <=> 5,10-Methylenetetrahydrofolate + NADH + H+ (R07168, EC 1.5.1.54). Catalysed by methylenetetrahydrofolate reductase (NADH): metF (AvCA_03550).
Acetate => Acetyl-CoA. ATP + Acetate + CoA <=> AMP + Diphosphate + Acetyl-CoA (R00235, EC 6.2.1.1). Catalysed by acetyl-CoA synthetase: acsA1 (AvCA_34530), acsA2 (AvCA_42750).

The pathway described above: Carbon fixation pathways in prokaryotes - Azotobacter vinelandii CA
KEGG pathway avl00720
Class: Metabolism > Energy metabolism

[Modules complete in this genome]
Phosphate acetyltransferase-acetate kinase pathway, acetyl-CoA => acetate (M00579)
